One subsystem of Subdoligranulum (TobyL98/RP2_gutFBA), a genome-scale metabolic model of Subdoligranulum variabile DSM 15176: 24 reactions and 26 genes.

1. (S)-2-methylbutanoyl-CoA:oxygen 2,3-oxidoreductase, EC 1.3.99.2
   2 2-methylbutanoyl-CoA(4-) + O2 -> 2 H2O + 2 2-methylcrotonoyl-CoA(4-)  (cytosol)
   Genes: 411471.5.peg.2494 or 411471.5.peg.3230

2. acyl-CoA dehydrogenase (Isobutiryl-CoA), EC 1.3.99.2
   O2 + 2 isobutyryl-CoA(4-) -> 2 H2O + 2 2-Methylprop-2-enoyl-CoA  (cytosol)
   Genes: 411471.5.peg.2494 or 411471.5.peg.3230

3. dihydroxy-acid dehydratase (2,3-dihydroxy-3-methylbutanoate), EC 4.2.1.9
   (R)-2,3-Dihydroxy-3-methylbutanoate -> H2O + 3-methyl-2-oxobutanoate  (cytosol)
   Genes: 411471.5.peg.2094 or 411471.5.peg.2398 or 411471.5.peg.3133 or 411471.5.peg.5346

4. 3-methyl-2-oxobutanoate synthase
   H+ + CoA + 3-Carboxy-3-hydroxy-4-methylpentanoate <-> H2O + Acetyl-CoA + 3-methyl-2-oxobutanoate  (cytosol)
   Genes: 411471.5.peg.1240 or 411471.5.peg.4313

5. valine transaminase, EC 2.6.1.42, 2.6.1.6
   2-Oxoglutarate + L-valine <-> L-glutamate(1-) + 3-methyl-2-oxobutanoate  (cytosol)
   Genes: 411471.5.peg.1813 or 411471.5.peg.4893

6. isoleucine transaminase, EC 2.6.1.42
   2-Oxoglutarate + L-isoleucine <-> L-glutamate(1-) + 3-methyl-2-oxopentanoate  (cytosol)
   Genes: 411471.5.peg.1813 or 411471.5.peg.4893

7. leucine transaminase, EC 2.6.1.42, 2.6.1.6, 2.6.1.67
   2-Oxoglutarate + L-leucine <-> L-glutamate(1-) + 4-methyl-2-oxopentanoate  (cytosol)
   Genes: 411471.5.peg.1813 or 411471.5.peg.4893

8. 3 hydroxyisobutyrate dehydrogenase
   NAD+ + 3-hydroxy-2-methylpropanoate -> H+ + NADH + 2-methyl-3-oxopropanoate  (cytosol)
   Genes: 411471.5.peg.2493 or 411471.5.peg.3229

9. 3-isopropylmalate dehydrogenase (EC 1.1.1.85)
   NAD+ + 3-Carboxy-2-hydroxy-4-methylpentanoate <-> H+ + NADH + 3-Carboxy-4-methyl-2-oxopentanoate  (cytosol)
   Genes: 411471.5.peg.1237 or 411471.5.peg.4310

10. 2-Oxo-4-methyl-3-carboxypentanoate decarboxylation, EC 1.1.1.85
   H+ + 3-Carboxy-4-methyl-2-oxopentanoate -> CO2 + 4-methyl-2-oxopentanoate  (cytosol)

11. 3-isopropylmalate dehydratase, EC 4.2.1.33
   3-Carboxy-2-hydroxy-4-methylpentanoate <-> H2O + 2-Isopropylmaleate  (cytosol)
   Genes: (411471.5.peg.1238 and 411471.5.peg.1239) or (411471.5.peg.4311 and 411471.5.peg.4312)

12. 2-isopropylmalate hydratase, EC 4.2.1.33
   H2O + 2-Isopropylmaleate <-> 3-Carboxy-3-hydroxy-4-methylpentanoate  (cytosol)
   Genes: (411471.5.peg.1238 and 411471.5.peg.1239) or (411471.5.peg.4311 and 411471.5.peg.4312)

13. ketol-acid reductoisomerase (2,3-dihydroxy-3-methylbutanoate), EC 1.1.1.383, 1.1.1.86
   NADP+ + (R)-2,3-Dihydroxy-3-methylbutanoate <-> H+ + NADPH + (S)-2-Acetolactate  (cytosol)
   Genes: 411471.5.peg.2397 or 411471.5.peg.3132

14. 2-Acetolactate pyruvate-lyase (carboxylating), EC 2.2.1.6
   Thiamine diphosphate + (S)-2-Acetolactate <-> pyruvate + Hydroxy ethyl Thiamin diphosphate  (cytosol)
   Genes: (411471.5.peg.2395 and 411471.5.peg.2396) or (411471.5.peg.3130 and 411471.5.peg.3131)

15. (S)-2-Aceto-2-hydroxybutanoate pyruvate-lyase (carboxylating)
   Hydroxy ethyl Thiamin diphosphate + 2-Oxobutanoate <-> (S)-2-Aceto-2-hydroxybutanoate + Thiamine diphosphate  (cytosol)
   Genes: (411471.5.peg.2395 and 411471.5.peg.2396) or (411471.5.peg.3130 and 411471.5.peg.3131)

16. (S)-2-Aceto-2-hydroxybutanoate isomerase
   (S)-2-Aceto-2-hydroxybutanoate <-> (R)-3-Hydroxy-3-methyl-2-oxopentanoate  (cytosol)
   Genes: 411471.5.peg.2397 or 411471.5.peg.3132

17. (R)-2,3-Dihydroxy-3-methylpentanoate:NADP+ oxidoreductase
   (R)-2,3-Dihydroxy-3-methylpentanoate + NADP+ <-> (R)-3-Hydroxy-3-methyl-2-oxopentanoate + H+ + NADPH  (cytosol)
   Genes: 411471.5.peg.2397 or 411471.5.peg.3132

18. ketol-acid reductoisomerase (2-Acetolactate), EC 1.1.1.86
   H+ + NADPH + (S)-2-Aceto-2-hydroxybutanoate <-> (R)-2,3-Dihydroxy-3-methylpentanoate + NADP+  (cytosol)
   Genes: 411471.5.peg.2397 or 411471.5.peg.3132

19. Dihydroxy-acid dehydratase (2,3-dihydroxy-3-methylpentanoate), EC 4.2.1.9
   (R)-2,3-Dihydroxy-3-methylpentanoate -> H2O + 3-methyl-2-oxopentanoate  (cytosol)
   Genes: 411471.5.peg.2094 or 411471.5.peg.2398 or 411471.5.peg.3133 or 411471.5.peg.5346

20. pyruvatethiamin diphosphate acetaldehydetransferase
   H+ + pyruvate + Thiamine diphosphate -> CO2 + Hydroxy ethyl Thiamin diphosphate  (cytosol)
   Genes: (411471.5.peg.2395 and 411471.5.peg.2396) or (411471.5.peg.3130 and 411471.5.peg.3131)

21. Lipoamide synthase
   Thiamine diphosphate + S-Acetyldihydrolipoamide -> Hydroxy ethyl Thiamin diphosphate + lipoamide  (cytosol)

22. (S)-2-Acetolactate isomerase
   (S)-2-Acetolactate <-> 2-Oxo-3-hydroxyisovalerate  (cytosol)
   Genes: 411471.5.peg.2397 or 411471.5.peg.3132

23. ketol-acid reductoisomerase (2,3-dihydroxy-3-methylbutanoate)
   NADP+ + (R)-2,3-Dihydroxy-3-methylbutanoate <-> H+ + NADPH + 2-Oxo-3-hydroxyisovalerate  (cytosol)
   Genes: 411471.5.peg.2397 or 411471.5.peg.3132

24. 2-Methylacetyl-CoA thiolase, EC 2.3.1.16, 2.3.1.9
   CoA + 2-methylacetoacetyl-CoA(4-) -> Acetyl-CoA + Propanoyl-CoA  (cytosol)
   Genes: 411471.5.peg.2491 or 411471.5.peg.3227

Subsystem: Valine, leucine, and isoleucine metabolism